# Pentose and glucuronate interconversions - Escherichia coli W
KEGG pathway elw00040
Organism: Escherichia coli W (Prokaryotes > Bacteria > Enterobacteria > Escherichia)
Genes are placed on KEGG's reference pathway by orthology. The organism may not use every step.
Class: Metabolism > Carbohydrate metabolism

[Glucuronate degradation, glucuronate => pyruvate + glyceraldehyde-3P (module M00061, complete in this genome)]
(1) D-Glucuronate <=> D-Fructuronate (R01482, EC 5.3.1.12). Catalysed by glucuronate isomerase: uxaC (ECW_m3359).
(2) D-Fructuronate <=> D-Mannonate. D-Mannonate + NAD+ <=> D-Fructuronate + NADH + H+ (R02454, EC 1.1.1.57). Catalysed by fructuronate reductase: uxuB (ECW_m4680), ydfI (ECW_m1678).
(3) D-Mannonate <=> 2-Dehydro-3-deoxy-D-gluconate. D-Mannonate <=> 2-Dehydro-3-deoxy-D-gluconate + H2O (R05606, EC 4.2.1.8). Catalysed by mannonate dehydratase: uxuA (ECW_m4679); mannonate dehydratase: rspA (ECW_m1746).
(4) 2-Dehydro-3-deoxy-D-gluconate <=> 2-Dehydro-3-deoxy-6-phospho-D-gluconate. ATP + 2-Dehydro-3-deoxy-D-gluconate <=> ADP + 2-Dehydro-3-deoxy-6-phospho-D-gluconate (R01541, EC 2.7.1.45). Catalysed by 2-dehydro-3-deoxygluconokinase: kdgK (ECW_m3789).
(5) 2-Dehydro-3-deoxy-6-phospho-D-gluconate <=> Pyruvate + D-Glyceraldehyde 3-phosphate. 2-Dehydro-3-deoxy-6-phospho-D-gluconate <=> D-Glyceraldehyde 3-phosphate + Pyruvate (R05605, EC 4.1.2.14). Catalysed by 2-dehydro-3-deoxyphosphogluconate aldolase / (4S)-4-hydroxy-2-oxoglutarate aldolase: eda (ECW_m2024).

[Galacturonate degradation, bacteria, galacturonate => pyruvate + glyceraldehyde-3P (module M00631, complete in this genome)]
(1) D-Galacturonate <=> D-Tagaturonate (R01983, EC 5.3.1.12). Catalysed by glucuronate isomerase: uxaC.
(2) D-Tagaturonate => D-Altronate. D-Altronate + NAD+ <=> D-Tagaturonate + NADH + H+ (R02555, EC 1.1.1.58). Catalysed by tagaturonate reductase: uxaB (ECW_m1650).
(3) D-Altronate => 2-Dehydro-3-deoxy-D-gluconate. D-Altronate <=> 2-Dehydro-3-deoxy-D-gluconate + H2O (R01540, EC 4.2.1.7). Catalysed by altronate hydrolase: uxaA (ECW_m3358).
(4) 2-Dehydro-3-deoxy-D-gluconate <=> 2-Dehydro-3-deoxy-6-phospho-D-gluconate. Reaction R01541 (kdgK), as in step 4 of module M00061.
(5) 2-Dehydro-3-deoxy-6-phospho-D-gluconate <=> Pyruvate + D-Glyceraldehyde 3-phosphate. Reaction R05605 (eda), as in step 5 of module M00061.

[Further reactions]
- UDP-glucose <=> UDP-glucuronate. UDP-glucose + H2O + 2 NAD+ <=> UDP-glucuronate + 2 NADH + 2 H+ (R00286, EC 1.1.1.22). Catalysed by UDPglucose 6-dehydrogenase: ugd (ECW_m2188).
- beta-D-Glucuronoside => D-Glucuronate. H2O + beta-D-Glucuronoside <=> D-Glucuronate + Alcohol (R01478, EC 3.2.1.31). Catalysed by beta-glucuronidase: uidA (ECW_m1783).
- Xylitol <=> D-Xylulose. Xylitol + NAD+ <=> D-Xylulose + NADH + H+ (R01896, EC 1.1.1.14). Catalysed by L-iditol 2-dehydrogenase: ydjJ (ECW_m1943).
- D-Xylulose <=> D-Xylulose 5-phosphate. ATP + D-Xylulose <=> ADP + D-Xylulose 5-phosphate (R01639, EC 2.7.1.17). Catalysed by xylulokinase: xylB (ECW_m3838).
- Pectin => Pectate. Pectin + n H2O <=> n Methanol + Pectate (R02362, EC 3.1.1.11). Catalysed by pectinesterase: ybhC (ECW_m0827).
- D-Glucose 1-phosphate => UDP-glucose. UTP + D-Glucose 1-phosphate <=> Diphosphate + UDP-glucose (R00289, EC 2.7.7.9). Catalysed by UTP--glucose-1-phosphate uridylyltransferase: galU (ECW_m1328), galF (ECW_m2199).
- L-Gulonate <=> D-Fructuronate. L-Gulonate + NAD+ <=> D-Fructuronate + NADH + H+ (R10848, EC 1.1.1.380). Catalysed by L-gulonate 5-dehydrogenase: rspB (ECW_m1745).
- 3-Dehydro-L-gulonate <=> (4R,5S)-4,5,6-Trihydroxy-2,3-dioxohexanoate. 3-Dehydro-L-gulonate + NAD+ <=> (4R,5S)-4,5,6-Trihydroxy-2,3-dioxohexanoate + NADH + H+ (R02637, EC 1.1.1.130). Catalysed by 3-dehydro-L-gulonate 2-dehydrogenase: yiaK (ECW_m3849).
- 3-Dehydro-L-gulonate <=> (4R,5S)-4,5,6-Trihydroxy-2,3-dioxohexanoate. 3-Dehydro-L-gulonate + NADP+ <=> (4R,5S)-4,5,6-Trihydroxy-2,3-dioxohexanoate + NADPH + H+ (R02639, EC 1.1.1.130). Catalysed by 3-dehydro-L-gulonate 2-dehydrogenase: yiaK.
- 3-Dehydro-L-gulonate => 3-Dehydro-L-gulonate 6-phosphate. 3-Dehydro-L-gulonate + ATP <=> 3-Dehydro-L-gulonate 6-phosphate + ADP (R07127, EC 2.7.1.53). Catalysed by L-xylulokinase: lyxK (ECW_m3854).
- 3-Dehydro-L-gulonate 6-phosphate => L-Xylulose 5-phosphate. 3-Dehydro-L-gulonate 6-phosphate + H+ <=> L-Xylulose 5-phosphate + CO2 (R07125, EC 4.1.1.85). Catalysed by 3-dehydro-L-gulonate-6-phosphate decarboxylase: ulaD (ECW_m4558), sgbH (ECW_m3855).
- L-Xylulose <=> L-Xylulose 5-phosphate. ATP + L-Xylulose <=> ADP + L-Xylulose 5-phosphate (R01901, EC 2.7.1.53). Catalysed by L-xylulokinase: lyxK.
- L-Xylulose <=> L-Xylulose 1-phosphate. ATP + L-Xylulose <=> ADP + L-Xylulose 1-phosphate (R01902, EC 2.7.1.5). Catalysed by rhamnulokinase: rhaB (ECW_m4213).
- L-Xylulose 1-phosphate <=> Glycerone phosphate + Glycolaldehyde (R01785, EC 4.1.2.19). Catalysed by rhamnulose-1-phosphate aldolase: rhaD (ECW_m4211).
- D-Xylose <=> D-Xylulose (R01432, EC 5.3.1.5). Catalysed by xylose isomerase: xylA (ECW_m3839).
- 5-Dehydro-4-deoxy-D-glucuronate <=> (4S)-4,6-Dihydroxy-2,5-dioxohexanoate (R04383, EC 5.3.1.17). Catalysed by 4-deoxy-L-threo-5-hexosulose-uronate ketol-isomerase: kduI (ECW_m3088).
- 2-Dehydro-3-deoxy-D-gluconate <=> (4S)-4,6-Dihydroxy-2,5-dioxohexanoate. 2-Dehydro-3-deoxy-D-gluconate + NAD+ <=> (4S)-4,6-Dihydroxy-2,5-dioxohexanoate + NADH + H+ (R01542, EC 1.1.1.127). Catalysed by 2-dehydro-3-deoxy-D-gluconate 5-dehydrogenase: kduD (ECW_m3087).
- D-Ribulose 5-phosphate <=> D-Xylulose 5-phosphate (R01529, EC 5.1.3.1). Catalysed by ribulose-phosphate 3-epimerase: rpe (ECW_m3641).
- D-Arabinose <=> D-Ribulose (R01577, EC 5.3.1.3). Catalysed by L-fucose/D-arabinose isomerase: fucI (ECW_m3012).
- D-Ribulose <=> D-Ribulose 5-phosphate. ATP + D-Ribulose <=> ADP + D-Ribulose 5-phosphate (R01526, EC 2.7.1.16). Catalysed by L-ribulokinase: araB (ECW_m0061).
- D-Ribulose => D-Ribulose 1-phosphate. ATP + D-Ribulose <=> ADP + D-Ribulose 1-phosphate (R12695, EC 2.7.1.51). Catalysed by L-fuculokinase: fucK (ECW_m3013).
- D-Ribulose 1-phosphate <=> Glycerone phosphate + Glycolaldehyde (R12696, EC 4.1.2.17). Catalysed by L-fuculose-phosphate aldolase: fucA (ECW_m3010).
- L-Arabinose <=> L-Ribulose (R01761, EC 5.3.1.4). Catalysed by L-arabinose isomerase: araA (ECW_m0060).
- L-Ribulose <=> L-Ribulose 5-phosphate. ATP + L-Ribulose <=> ADP + L-Ribulose 5-phosphate (R02439, EC 2.7.1.16). Catalysed by L-ribulokinase: araB.
- L-Ribulose 5-phosphate <=> L-Xylulose 5-phosphate (R03244, EC 5.1.3.22). Catalysed by L-ribulose-5-phosphate 3-epimerase: ulaE (ECW_m4559), sgbU (ECW_m3856).
- L-Ribulose 5-phosphate <=> D-Xylulose 5-phosphate (R05850, EC 5.1.3.4). Catalysed by L-ribulose-5-phosphate 4-epimerase: araD (ECW_m0059), ulaF (ECW_m4560), sgbE (ECW_m3857).

[Modules complete in this genome]
- Glucuronate degradation, glucuronate => pyruvate + glyceraldehyde-3P (M00061)
- Galacturonate degradation, bacteria, galacturonate => pyruvate + glyceraldehyde-3P (M00631)
